De Novo Triacylglycerol Biosynthesis TG(14:1(9Z)/20:4(8Z,11Z,14Z,17Z)/22:6(4Z,7Z,10Z,13Z,16Z,19Z)) (SMP0021119, PW021994)

Organism: Homo sapiens
Category: Metabolic

Description:
A triglyceride (TG, triacylglycerol, TAG, or triacylglyceride) is an ester derived from glycerol and three fatty acids. Triglycerides are the main constituents of body fat in humans and other animals, as well as vegetable fat. They are also present in the blood to enable the bidirectional transference of adipose fat and blood glucose from the liver, and are a major component of human skin oils. (Wikipedia) De novo biosynthesis of triglycerides is also known as the phosphatidic acid pathway, and it is mainly associated with the liver and adipose tissue. All membrane-localized enzymes are coloured dark green in the image. First, dihydroxyacetone phosphate (or glycerone phosphate) from glycolysis is used by the cytosolic enzyme glycerol-3-phosphate dehydrogenase [NAD(+)] to synthesize sn-glycerol 3-phosphate. Second, the mitochondrial outer membrane enzyme glycerol-3-phosphate acyltransferase esterifies an acyl-group to the sn-1 position of sn-glycerol 3-phosphate to form 1-acyl-sn-glycerol 3-phosphate (lysophosphatidic acid or LPA). The next three steps are localized to the endoplasmic reticulum membrane. The enzyme 1-acyl-sn-glycerol-3-phosphate acyltransferase converts LPA into phosphatidic acid (1,2-diacyl-sn-glycerol 3-phosphate) by esterifying an acyl-group to the sn-2 position of the glycerol backbone. Next, magnesium-dependent phosphatidate phosphatase catalyzes the conversion of phosphatidic acid into diacylglycerol. Last, the enzyme diacylglycerol O-acyltransferase synthesizes triacylglycerol from diacylglycerol and a fatty acyl-CoA.

Reactions and transport:
1. NADH + Dihydroxyacetone phosphate + Hydrogen Ion => NAD + Glycerol 3-phosphate; enzyme: Glycerol-3-phosphate dehydrogenase [NAD(+)], cytoplasmic (GPD1)
2. Myristoleoyl-CoA + Glycerol 3-phosphate => Coenzyme A + LPA(14:1(9Z)/0:0); enzyme: Glycerol-3-phosphate acyltransferase 1, mitochondrial (GPAM)
3. LPA(14:1(9Z)/0:0) + Eicosatetraenoyl-CoA => Coenzyme A + PA(14:1(9Z)/20:4(8Z,11Z,14Z,17Z)); enzyme: 1-acyl-sn-glycerol-3-phosphate acyltransferase alpha (AGPAT1)
4. Water + PA(14:1(9Z)/20:4(8Z,11Z,14Z,17Z)) => DG(14:1(9Z)/20:4(8Z,11Z,14Z,17Z)/0:0) + Phosphate; enzyme: Phosphatidate phosphatase LPIN1 (LPIN1)
5. Docosahexaenoyl-CoA + DG(14:1(9Z)/20:4(8Z,11Z,14Z,17Z)/0:0) => Coenzyme A + TG(14:1(9Z)/20:4(8Z,11Z,14Z,17Z)/22:6(4Z,7Z,10Z,13Z,16Z,19Z)); enzyme: Diacylglycerol O-acyltransferase 1 (DGAT1)

Linked pathways:
Glycolysis via Dihydroxyacetone phosphate

Proteins:
Glycerol-3-phosphate acyltransferase 1, mitochondrial (GPAM, Q9HCL2); Glycerol-3-phosphate dehydrogenase [NAD(+)], cytoplasmic (GPD1, P21695); 1-acyl-sn-glycerol-3-phosphate acyltransferase alpha (AGPAT1, Q99943); Diacylglycerol O-acyltransferase 1 (DGAT1, O75907); Phosphatidate phosphatase LPIN1 (LPIN1, Q14693)

Metabolites:
Coenzyme A; DG(14:1(9Z)/20:4(8Z,11Z,14Z,17Z)/0:0); Dihydroxyacetone phosphate; Docosahexaenoyl-CoA; Eicosatetraenoyl-CoA; Glycerol 3-phosphate; Hydrogen Ion; LPA(14:1(9Z)/0:0); Myristoleoyl-CoA; NAD; NADH; PA(14:1(9Z)/20:4(8Z,11Z,14Z,17Z)); Phosphate; TG(14:1(9Z)/20:4(8Z,11Z,14Z,17Z)/22:6(4Z,7Z,10Z,13Z,16Z,19Z)); Water

References:
PMID 18238778, PMID 21873652, PMID 16214399, PMID 8944226, PMID 24549054, PMID 7772607, PMID 14702039, PMID 17974005